Organism: Homo sapiens
Category: Metabolic

## Reactions and transport
1. NADH + Dihydroxyacetone phosphate + Hydrogen Ion => NAD + Glycerol 3-phosphate; catalyst: Glycerol-3-phosphate dehydrogenase [NAD(+)], cytoplasmic (GPD1)
2. Docosanoyl-CoA + Glycerol 3-phosphate => Coenzyme A + LPA(22:0/0:0); catalyst: Glycerol-3-phosphate acyltransferase 1, mitochondrial (GPAM)
3. Isononadecanoyl-CoA + LPA(22:0/0:0) => Coenzyme A + PA(22:0/i-19:0); catalyst: 1-acyl-sn-glycerol-3-phosphate acyltransferase alpha (AGPAT1)
4. Water + PA(22:0/i-19:0) => DG(22:0/i-19:0/0:0) + Phosphate; catalyst: Phosphatidate phosphatase LPIN1 (LPIN1)
5. Isotetracosanoyl-CoA + DG(22:0/i-19:0/0:0) => TG(22:0/i-19:0/i-24:0) + Coenzyme A; catalyst: Diacylglycerol O-acyltransferase 1 (DGAT1)

## Linked pathways
Glycolysis via Dihydroxyacetone phosphate

## Proteins
Glycerol-3-phosphate acyltransferase 1, mitochondrial (GPAM, Q9HCL2); Glycerol-3-phosphate dehydrogenase [NAD(+)], cytoplasmic (GPD1, P21695); 1-acyl-sn-glycerol-3-phosphate acyltransferase alpha (AGPAT1, Q99943); Diacylglycerol O-acyltransferase 1 (DGAT1, O75907); Phosphatidate phosphatase LPIN1 (LPIN1, Q14693)

## Metabolites
Coenzyme A; DG(22:0/i-19:0/0:0); Dihydroxyacetone phosphate; Docosanoyl-CoA; Glycerol 3-phosphate; Hydrogen Ion; Isononadecanoyl-CoA; Isotetracosanoyl-CoA; LPA(22:0/0:0); NAD; NADH; PA(22:0/i-19:0); Phosphate; TG(22:0/i-19:0/i-24:0); Water

## Summary
A triglyceride (TG, triacylglycerol, TAG, or triacylglyceride) is an ester derived from glycerol and three fatty acids. Triglycerides are the main constituents of body fat in humans and other animals, as well as vegetable fat. They are also present in the blood to enable the bidirectional transference of adipose fat and blood glucose from the liver, and are a major component of human skin oils. (Wikipedia) De novo biosynthesis of triglycerides is also known as the phosphatidic acid pathway, and it is mainly associated with the liver and adipose tissue. All membrane-localized enzymes are coloured dark green in the image. First, dihydroxyacetone phosphate (or glycerone phosphate) from glycolysis is used by the cytosolic enzyme glycerol-3-phosphate dehydrogenase [NAD(+)] to synthesize sn-glycerol 3-phosphate. Second, the mitochondrial outer membrane enzyme glycerol-3-phosphate acyltransferase esterifies an acyl-group to the sn-1 position of sn-glycerol 3-phosphate to form 1-acyl-sn-glycerol 3-phosphate (lysophosphatidic acid or LPA). The next three steps are localized to the endoplasmic reticulum membrane. The enzyme 1-acyl-sn-glycerol-3-phosphate acyltransferase converts LPA into phosphatidic acid (1,2-diacyl-sn-glycerol 3-phosphate) by esterifying an acyl-group to the sn-2 position of the glycerol backbone. Next, magnesium-dependent phosphatidate phosphatase catalyzes the conversion of phosphatidic acid into diacylglycerol. Last, the enzyme diacylglycerol O-acyltransferase synthesizes triacylglycerol from diacylglycerol and a fatty acyl-CoA.

## References
PMID 18238778, PMID 21873652, PMID 16214399, PMID 8944226, PMID 24549054, PMID 7772607, PMID 14702039, PMID 17974005

Pathway: De Novo Triacylglycerol Biosynthesis TG(22:0/i-19:0/i-24:0) (SMP0036710, PW037612)